Terpenoid backbone biosynthesis in Hoylesella saccharolytica F0055
Subsystem of 1127699.140 (emmamglass/ProbioticsAndWomensHealth), a genome-scale metabolic model of Hoylesella saccharolytica F0055. It holds 11 reactions and 9 genes.
The model file names no subsystems; reactions are grouped by the subsystem or pathway that their identifiers have in BiGG, VMH, KEGG or MetaCyc, so a group may be only a fragment of its pathway.
Gene identifiers with a prefix, such as pit:PIN17_A0148, appear to be sequence matches in KEGG and can belong to other species.

1. 1-Deoxy-D-xylulose-5-phosphate isomeroreductase, EC 1.1.1.267
   2-C-methyl-D-erythritol4-phosphate + NADP <=> 1-deoxy-D-xylulose5-phosphate + NADPH + H+  (cytosol)
   Genes: pit:PIN17_A0148

2. (E)-4-hydroxy-3-methylbut-2-en-1-yl-diphosphate:oxidized ferredoxin, EC 1.17.7.1
   2-C-methyl-D-erythritol2-4-cyclodiphosphate + 2 H+ + 2 Reducedferredoxin <=> 1-Hydroxy-2-methyl-2-butenyl 4-diphosphate + H2O + 2 Oxidizedferredoxin  (cytosol)
   Genes: peo:AS203_10995

3. (E)-4-hydroxy-3-methylbut-2-en-1-yl diphosphate reductase, EC 1.17.1.2
   NADH + H+ + 1-Hydroxy-2-methyl-2-butenyl 4-diphosphate => H2O + NAD + DMAPP  (cytosol)
   Genes: piv:NCTC13079_00754 or pdt:Prede_1540

4. (2E,6E)-farnesyl diphosphate synthetase, EC 2.5.1.1
   DMAPP + Isopentenyldiphosphate => PPi + H+ + Geranyldiphosphate  (cytosol)
   Genes: pje:CRM71_12440

5. (2E,6E)-farnesyl diphosphate synthase, EC 2.5.1.10
   Isopentenyldiphosphate + Geranyldiphosphate => Farnesyldiphosphate + PPi + H+  (cytosol)
   Genes: pje:CRM71_12440

6. Trans,Trans-Farnesyl-Diphosphate:Isopentenyl-Diphosphate Farnesyltranstransferase, EC 2.5.1.29
   Isopentenyldiphosphate + Farnesyldiphosphate => Geranylgeranyl diphosphate + PPi + H+  (cytosol)
   Genes: pje:CRM71_12440

7. (2E,6E)-Farnesyl-Diphosphate:Isopentenyl-Diphosphate Farnesyltranstransferase (Adding 5 Isopentenyl Units), EC 2.5.1.90
   5 Isopentenyldiphosphate + Farnesyldiphosphate => 5 PPi + 5 H+ + Farnesylfarnesylgeraniol  (cytosol)
   Genes: poc:NCTC13071_00515

8. (E)-4-hydroxy-3-methylbut-2-en-1-yl diphosphate reductase, EC 1.17.1.2
   NADPH + H+ + 1-Hydroxy-2-methyl-2-butenyl 4-diphosphate => H2O + NADP + Isopentenyldiphosphate  (cytosol)
   Genes: piv:NCTC13079_00754 or pdt:Prede_1540

9. Di-Trans,Poly-Cis-Decaprenyl-Diphosphate:Isopentenyl-Diphosphate, EC 2.5.1.31
   trans,trans,cis-Geranylgeranyl diphosphate + 7 Isopentenyldiphosphate => 7 PPi + 7 H+ + Bactoprenyl diphosphate  (cytosol)
   Genes: pru:PRU_2282

10. Cdp-Me Kinase, EC 2.7.1.148
   4--cytidine5-diphospho-2-C-methyl-D-erythritol + ATP <=> 2-phospho-4--cytidine5-diphospho-2-C-methyl-D-erythritol + ADP + H+  (cytosol)
   Genes: pdt:Prede_0779

11. 2-C-methyl-D-erythritol 2,4-cyclodiphosphate synthase, EC 4.6.1.12
   CMP + 2-C-methyl-D-erythritol2-4-cyclodiphosphate => 2-phospho-4--cytidine5-diphospho-2-C-methyl-D-erythritol  (cytosol)
   Genes: pfus:ADJ77_01300

Genes: pit:PIN17_A0148, peo:AS203_10995, pje:CRM71_12440, pdt:Prede_0779, pru:PRU_2282, piv:NCTC13079_00754, pdt:Prede_1540, poc:NCTC13071_00515, pfus:ADJ77_01300